Path2Models BMID000000140716: Riboflavin metabolism
Organism: Synechocystis sp. PCC 6803 substr. PCC-N
10 reactions and 10 genes.
The model assigns no subsystems; reactions are grouped by the KEGG pathway of their KEGG reaction, so a group may be only a fragment of its pathway. Arrows are two-way because the pipeline did not curate directions.

- H(+) + ATP + flavin mononucleotide ⇌ diphosphate(3-) + FAD in the intracellular. ATP:FMN adenylyltransferase (EC 2.7.7.2), encoded by SYNPCCN_1119 or MetaCyc_GJOT_1134_MONOMER. KEGG R00161.
- 3 H2O + GTP ⇌ 2 H(+) + diphosphate(3-) + formate + 2,5-diamino-4-hydroxy-6-(5-phosphonatoribosylamino)pyrimidine(3-) in the intracellular. GTP 7,8-8,9-dihydrolase (diphosphate-forming) (EC 3.5.4.25), encoded by SYNPCCN_1614 or MetaCyc_GJOT_1635_MONOMER. KEGG R00425.
- H(+) + H2O + 2,5-diamino-4-hydroxy-6-(5-phosphonatoribosylamino)pyrimidine(3-) ⇌ NH4(+) + 5-amino-6-(5-phospho-D-ribosylamino)uracil in the intracellular. 2,5-Diamino-6-hydroxy-4-(5-phosphoribosylamino)-pyrimidine 2-aminohydrolase (EC 3.5.4.26), encoded by SYNPCCN_2330 or MetaCyc_GJOT_2373_MONOMER. KEGG R03459.
- H(+) + 5-amino-6-(5-phospho-D-ribosylamino)uracil + NADPH ⇌ 5-amino-6-(5-phospho-D-ribitylamino)uracil + NADP(+) in the intracellular. 5-amino-6-(5-phosphoribitylamino)uracil:NADP+ 1'-oxidoreductase (EC 1.1.1.193), encoded by SYNPCCN_2330 or MetaCyc_GJOT_2373_MONOMER. KEGG R03458.
- 5-amino-6-(D-ribitylamino)uracil + phosphate ⇌ 5-amino-6-(5-phospho-D-ribitylamino)uracil + H2O in the intracellular. R07280 (EC 3.1.3.-), no gene assigned. KEGG R07280.
- H(+) + 1-deoxy-L-glycero-tetrulose 4-phosphate + formate ⇌ D-ribulose 5-phosphate(2-) in the intracellular. D-ribulose 5-phosphate formate-lyase (L-3,4-dihydroxybutan-2-one 4-phosphate-forming) (EC 4.1.99.12), encoded by SYNPCCN_1614 or MetaCyc_GJOT_1635_MONOMER. KEGG R07281.
- H(+) + flavin mononucleotide + ADP ⇌ riboflavin + ATP in the intracellular. ATP:riboflavin 5'-phosphotransferase (EC 2.7.1.26), encoded by SYNPCCN_1119 or MetaCyc_GJOT_1134_MONOMER. KEGG R00549.
- H(+) + riboflavin + 5-amino-6-(D-ribitylamino)uracil ⇌ H(+) + 2 6,7-dimethyl-8-(1-D-ribityl)lumazine in the intracellular. 6,7-Dimethyl-8-(1-D-ribityl)lumazine:6,7-dimethyl-8-(1-D-ribityl)lumazine 2,3-butanediyltransferase (EC 2.5.1.9), encoded by SYNPCCN_2062 or MetaCyc_GJOT_2094_MONOMER. KEGG R00066.
- H(+) + 6,7-dimethyl-8-(1-D-ribityl)lumazine + 2 H2O + phosphate ⇌ H(+) + 1-deoxy-L-glycero-tetrulose 4-phosphate + 5-amino-6-(D-ribitylamino)uracil in the intracellular. 5-amino-6-(D-ribitylamino)uracil butanedionetransferase (EC 2.5.1.78, 2.5.1.9), encoded by SYNPCCN_0992 or MetaCyc_GJOT_1004_MONOMER. KEGG R04457.
- H(+) + CDP + flavin mononucleotide ⇌ riboflavin + CTP(3-) in the intracellular. CTP:riboflavin 5'-phosphotransferase (EC 2.7.1.161), encoded by SYNPCCN_1119. KEGG R08574.

Genes: SYNPCCN_1614, MetaCyc_GJOT_1635_MONOMER, SYNPCCN_1119, MetaCyc_GJOT_1134_MONOMER, SYNPCCN_2330, MetaCyc_GJOT_2373_MONOMER, SYNPCCN_0992, MetaCyc_GJOT_1004_MONOMER, SYNPCCN_2062, MetaCyc_GJOT_2094_MONOMER